Pathway: Metabolic pathways - Clostridium pasteurianum BC1 (part 2 of 6)
KEGG pathway cpas01100
Organism: Clostridium pasteurianum BC1 (Prokaryotes > Bacteria > Clostridia > Clostridium)
Projected from a reference pathway through KEGG orthologs, so not all of it need apply to this organism.

Tryptophan biosynthesis, chorismate => tryptophan (module M00023, complete in this genome):
(5) Indoleglycerol phosphate <=> L-Tryptophan. L-Serine + Indoleglycerol phosphate <=> L-Tryptophan + D-Glyceraldehyde 3-phosphate + H2O (R02722, EC 4.2.1.20). Catalysed by tryptophan synthase alpha chain: Clopa_3488; tryptophan synthase beta chain: Clopa_3489.

De novo pyrimidine biosynthesis, glutamine (+ PRPP) => UMP (module M00051, complete in this genome):
(1) L-Glutamine <=> Carbamoyl phosphate. 2 ATP + L-Glutamine + HCO3- + H2O <=> 2 ADP + Orthophosphate + L-Glutamate + Carbamoyl phosphate (R00575, EC 6.3.5.5). Catalysed by carbamoyl-phosphate synthase large subunit: Clopa_1632; carbamoyl-phosphate synthase small subunit: Clopa_1631.
(2) Carbamoyl phosphate <=> N-Carbamoyl-L-aspartate. Carbamoyl phosphate + L-Aspartate <=> Orthophosphate + N-Carbamoyl-L-aspartate (R01397, EC 2.1.3.2). Catalysed by aspartate carbamoyltransferase catalytic subunit: Clopa_1623; aspartate carbamoyltransferase regulatory subunit: Clopa_1624.
(3) N-Carbamoyl-L-aspartate <=> (S)-Dihydroorotate. (S)-Dihydroorotate + H2O <=> N-Carbamoyl-L-aspartate (R01993, EC 3.5.2.3). Catalysed by dihydroorotase: Clopa_1625.
(4) (S)-Dihydroorotate <=> Orotate. (S)-Dihydroorotate + NAD+ <=> Orotate + H+ + NADH (R01869, EC 1.3.1.14). Catalysed by dihydroorotate dehydrogenase electron transfer subunit: Clopa_1627; dihydroorotate dehydrogenase (NAD+) catalytic subunit: Clopa_1628.
(5) Orotate + 5-Phospho-alpha-D-ribose 1-diphosphate <=> Orotidine 5'-phosphate. Orotidine 5'-phosphate + Diphosphate <=> Orotate + 5-Phospho-alpha-D-ribose 1-diphosphate (R01870, EC 2.4.2.10). Catalysed by orotate phosphoribosyltransferase: Clopa_1629.
(6) Orotidine 5'-phosphate <=> UMP. Orotidine 5'-phosphate <=> UMP + CO2 (R00965, EC 4.1.1.23). Catalysed by orotidine-5'-phosphate decarboxylase: Clopa_1626.

Ornithine biosynthesis, glutamate => ornithine (module M00028, complete in this genome):
(1) L-Glutamate <=> N-Acetyl-L-glutamate. Acetyl-CoA + L-Glutamate <=> CoA + N-Acetyl-L-glutamate (R00259, EC 2.3.1.1). Catalysed by glutamate N-acetyltransferase / amino-acid N-acetyltransferase: Clopa_3123.
(2) N-Acetyl-L-glutamate <=> N-Acetyl-L-glutamate 5-phosphate. ATP + N-Acetyl-L-glutamate <=> ADP + N-Acetyl-L-glutamate 5-phosphate (R02649, EC 2.7.2.8). Catalysed by acetylglutamate kinase: Clopa_3121, Clopa_3515.
(3) N-Acetyl-L-glutamate 5-phosphate <=> N-Acetyl-L-glutamate 5-semialdehyde. N-Acetyl-L-glutamate 5-semialdehyde + Orthophosphate + NADP+ <=> N-Acetyl-L-glutamate 5-phosphate + NADPH + H+ (R03443, EC 1.2.1.38). Catalysed by N-acetyl-gamma-glutamyl-phosphate reductase: Clopa_0531, Clopa_3122.
(4) N-Acetyl-L-glutamate 5-semialdehyde <=> N-Acetylornithine. N-Acetylornithine + 2-Oxoglutarate <=> N-Acetyl-L-glutamate 5-semialdehyde + L-Glutamate (R02283, EC 2.6.1.11). Catalysed by acetylornithine/N-succinyldiaminopimelate aminotransferase: Clopa_0616, Clopa_3120.
(5) N-Acetylornithine <=> L-Ornithine. N-Acetylornithine + L-Glutamate <=> L-Ornithine + N-Acetyl-L-glutamate (R02282, EC 2.3.1.35). Catalysed by glutamate N-acetyltransferase / amino-acid N-acetyltransferase: Clopa_3123.

Guanine ribonucleotide biosynthesis, IMP => GDP,GTP (module M00050, complete in this genome):
(1) IMP <=> Xanthosine 5'-phosphate. IMP + NAD+ + H2O <=> Xanthosine 5'-phosphate + NADH + H+ (R01130, EC 1.1.1.205). Catalysed by IMP dehydrogenase: Clopa_0420, Clopa_1431.
(2) Xanthosine 5'-phosphate <=> GMP. ATP + Xanthosine 5'-phosphate + Ammonia <=> AMP + Diphosphate + GMP (R01230, EC 6.3.5.2). Catalysed by GMP synthase (glutamine-hydrolysing): Clopa_1432. Alternatively: ATP + Xanthosine 5'-phosphate + L-Glutamine + H2O <=> AMP + Diphosphate + GMP + L-Glutamate (R01231, EC 6.3.5.2). Catalysed by GMP synthase (glutamine-hydrolysing): Clopa_1432.
(3) GMP <=> GDP. ATP + GMP <=> ADP + GDP (R00332, EC 2.7.4.8). Catalysed by guanylate kinase: Clopa_1849, Clopa_2445.
(4) GDP <=> GTP. ATP + GDP <=> ADP + GTP (R00330, EC 2.7.4.6). Catalysed by nucleoside-diphosphate kinase: Clopa_3335.

Pyrimidine ribonucleotide biosynthesis, UMP => UDP/UTP,CDP/CTP (module M00052, complete in this genome):
(1) UMP <=> UDP. ATP + UMP <=> ADP + UDP (R00158, EC 2.7.4.22). Catalysed by uridylate kinase: Clopa_2579.
(2) UDP <=> UTP. ATP + UDP <=> ADP + UTP (R00156, EC 2.7.4.6). Catalysed by nucleoside-diphosphate kinase: Clopa_3335.
(3) UTP <=> CTP. ATP + UTP + Ammonia <=> ADP + Orthophosphate + CTP (R00571, EC 6.3.4.2). Catalysed by CTP synthase: Clopa_0373. Alternatively: ATP + UTP + L-Glutamine + H2O <=> ADP + Orthophosphate + CTP + L-Glutamate (R00573, EC 6.3.4.2). Catalysed by CTP synthase: Clopa_0373.
(4) CTP <=> CDP. ATP + CDP <=> ADP + CTP (R00570, EC 2.7.4.6). Catalysed by nucleoside-diphosphate kinase: Clopa_3335.

Citrate cycle, first carbon oxidation, oxaloacetate => 2-oxoglutarate (module M00010, complete in this genome):
(1) Oxaloacetate + Acetyl-CoA <=> Citrate. Citrate + CoA <=> Acetyl-CoA + H2O + Oxaloacetate (R00351, EC 2.3.3.3). Catalysed by citrate (Re)-synthase: Clopa_3429.
(2) Citrate <=> Isocitrate. Citrate <=> cis-Aconitate + H2O (R01325, EC 4.2.1.3). Catalysed by aconitate hydratase A / 2-methylisocitrate dehydratase: Clopa_3428. Then: Isocitrate <=> cis-Aconitate + H2O (R01900, EC 4.2.1.3). Catalysed by aconitate hydratase A / 2-methylisocitrate dehydratase: Clopa_3428. Alternatively: Citrate <=> Isocitrate (R01324, EC 4.2.1.3). Catalysed by aconitate hydratase A / 2-methylisocitrate dehydratase: Clopa_3428.
(3) Isocitrate <=> 2-Oxoglutarate. Isocitrate + NAD+ <=> 2-Oxoglutarate + CO2 + NADH + H+ (R00709, EC 1.1.1.41). Catalysed by isocitrate dehydrogenase (NAD+): Clopa_3427.

NAD biosynthesis, aspartate => quinolinate => NAD (module M00115, complete in this genome):
(1) L-Aspartate <=> Iminoaspartate. L-Aspartate + Oxygen <=> Iminoaspartate + Hydrogen peroxide (R00481, EC 1.4.3.16). Catalysed by L-aspartate oxidase: Clopa_0299.
(2) Iminoaspartate <=> Quinolinate. Quinolinate + 2 H2O + Orthophosphate <=> Iminoaspartate + Glycerone phosphate (R04292, EC 2.5.1.72). Catalysed by quinolinate synthase: Clopa_0298.
(3) Quinolinate <=> Nicotinate D-ribonucleotide. Nicotinate D-ribonucleotide + Diphosphate + CO2 <=> Quinolinate + 5-Phospho-alpha-D-ribose 1-diphosphate (R03348, EC 2.4.2.19). Catalysed by nicotinate-nucleotide pyrophosphorylase (carboxylating): Clopa_0299.
(4) Nicotinate D-ribonucleotide <=> Deamino-NAD+. ATP + Nicotinate D-ribonucleotide <=> Diphosphate + Deamino-NAD+ (R03005, EC 2.7.7.18). Catalysed by nicotinate-nucleotide adenylyltransferase: Clopa_2174.
(5) Deamino-NAD+ <=> NAD+. ATP + Deamino-NAD+ + L-Glutamine + H2O <=> AMP + Diphosphate + NAD+ + L-Glutamate (R00257, EC 6.3.5.1). Catalysed by NAD+ synthase (glutamine-hydrolysing): Clopa_3227.

Pantothenate biosynthesis, valine/L-aspartate => pantothenate (module M00119, complete in this genome):
(1) L-Valine <=> 3-Methyl-2-oxobutanoic acid. Reaction R01214 (Clopa_2981, Clopa_4784), as in step 5 of module M00019.
(2) 3-Methyl-2-oxobutanoic acid <=> 2-Dehydropantoate. 5,10-Methylenetetrahydrofolate + 3-Methyl-2-oxobutanoic acid + H2O <=> Tetrahydrofolate + 2-Dehydropantoate (R01226, EC 2.1.2.11). Catalysed by 3-methyl-2-oxobutanoate hydroxymethyltransferase: Clopa_3978.
(3) 2-Dehydropantoate <=> (R)-Pantoate. (R)-Pantoate + NADP+ <=> 2-Dehydropantoate + NADPH + H+ (R02472, EC 1.1.1.169). Catalysed by 2-dehydropantoate 2-reductase: Clopa_1125, Clopa_3581.
(4) New starting compound: L-Aspartate <=> beta-Alanine. L-Aspartate <=> beta-Alanine + CO2 (R00489, EC 4.1.1.11, 4.1.1.15). Catalysed by aspartate 1-decarboxylase: Clopa_3980; glutamate decarboxylase: Clopa_0605.
(5) (R)-Pantoate + beta-Alanine <=> Pantothenate. ATP + (R)-Pantoate + beta-Alanine <=> AMP + Diphosphate + Pantothenate (R02473, EC 6.3.2.1). Catalysed by pantoate--beta-alanine ligase: Clopa_3979.

Pentose phosphate pathway, non-oxidative phase, fructose-6P => ribose-5P (module M00007, complete in this genome):
(1) D-Fructose 6-phosphate + D-Glyceraldehyde 3-phosphate <=> D-Erythrose 4-phosphate + D-Xylulose 5-phosphate (R01067, EC 2.2.1.1). Catalysed by transketolase: Clopa_0950, Clopa_0951, Clopa_3603, Clopa_3604, Clopa_4030, Clopa_4031, Clopa_4401.
(2) D-Erythrose 4-phosphate + D-Fructose 6-phosphate <=> Sedoheptulose 7-phosphate + D-Glyceraldehyde 3-phosphate. Sedoheptulose 7-phosphate + D-Glyceraldehyde 3-phosphate <=> D-Erythrose 4-phosphate + D-Fructose 6-phosphate (R08575, EC 2.2.1.2). Catalysed by transaldolase: Clopa_4235.
(3) Sedoheptulose 7-phosphate + D-Glyceraldehyde 3-phosphate <=> D-Ribose 5-phosphate + D-Xylulose 5-phosphate (R01641, EC 2.2.1.1). Catalysed by transketolase: Clopa_0950, Clopa_0951, Clopa_3603, Clopa_3604, Clopa_4030, Clopa_4031, Clopa_4401.
(4) D-Xylulose 5-phosphate <=> D-Ribulose 5-phosphate. D-Ribulose 5-phosphate <=> D-Xylulose 5-phosphate (R01529, EC 5.1.3.1). Catalysed by ribulose-phosphate 3-epimerase: Clopa_2457, Clopa_4028.
(5) D-Ribulose 5-phosphate <=> D-Ribose 5-phosphate. D-Ribose 5-phosphate <=> D-Ribulose 5-phosphate (R01056, EC 5.3.1.6). Catalysed by ribose 5-phosphate isomerase A: Clopa_3620; ribose 5-phosphate isomerase B: Clopa_0387, Clopa_0948, Clopa_3966, Clopa_4021.

Coenzyme A biosynthesis, pantothenate => CoA (module M00120, complete in this genome):
(1) Pantothenate <=> D-4'-Phosphopantothenate. ATP + Pantothenate <=> ADP + D-4'-Phosphopantothenate (R03018, EC 2.7.1.33). Catalysed by type III pantothenate kinase: Clopa_4563.
(2) D-4'-Phosphopantothenate <=> (R)-4'-Phosphopantothenoyl-L-cysteine. CTP + D-4'-Phosphopantothenate + L-Cysteine <=> CMP + Diphosphate + (R)-4'-Phosphopantothenoyl-L-cysteine (R04231, EC 6.3.2.5). Catalysed by phosphopantothenoylcysteine decarboxylase / phosphopantothenate---cysteine ligase: Clopa_2447.
(3) (R)-4'-Phosphopantothenoyl-L-cysteine <=> Pantetheine 4'-phosphate. (R)-4'-Phosphopantothenoyl-L-cysteine <=> Pantetheine 4'-phosphate + CO2 (R03269, EC 4.1.1.36). Catalysed by phosphopantothenoylcysteine decarboxylase / phosphopantothenate---cysteine ligase: Clopa_2447.
(4) Pantetheine 4'-phosphate <=> Dephospho-CoA. ATP + Pantetheine 4'-phosphate <=> Diphosphate + Dephospho-CoA (R03035, EC 2.7.7.3). Catalysed by pantetheine-phosphate adenylyltransferase: Clopa_2465.
(5) Dephospho-CoA <=> CoA. ATP + Dephospho-CoA <=> ADP + CoA (R00130, EC 2.7.1.24). Catalysed by dephospho-CoA kinase: Clopa_2064.

Biotin biosynthesis, pimeloyl-ACP/CoA => biotin (module M00123, complete in this genome):
(1) Pimeloyl-[acyl-carrier protein] <=> 8-Amino-7-oxononanoate. Pimeloyl-[acyl-carrier protein] + L-Alanine <=> 8-Amino-7-oxononanoate + Acyl-carrier protein + CO2 (R10124, EC 2.3.1.47). Catalysed by 8-amino-7-oxononanoate synthase: Clopa_1510.
(2) New starting compound: Pimeloyl-CoA <=> 8-Amino-7-oxononanoate. Pimeloyl-CoA + L-Alanine <=> 8-Amino-7-oxononanoate + CoA + CO2 (R03210, EC 2.3.1.47). Catalysed by 8-amino-7-oxononanoate synthase: Clopa_1510.
(3) 8-Amino-7-oxononanoate <=> 7,8-Diaminononanoate. S-Adenosyl-L-methionine + 8-Amino-7-oxononanoate <=> S-Adenosyl-4-methylthio-2-oxobutanoate + 7,8-Diaminononanoate (R03231, EC 2.6.1.62). Catalysed by adenosylmethionine---8-amino-7-oxononanoate aminotransferase: Clopa_1517.
(4) 7,8-Diaminononanoate <=> Dethiobiotin. ATP + 7,8-Diaminononanoate + CO2 <=> ADP + Orthophosphate + Dethiobiotin (R03182, EC 6.3.3.3). Catalysed by dethiobiotin synthetase: Clopa_1516.
(5) Dethiobiotin <=> Biotin. Dethiobiotin + Sulfur donor + 2 S-Adenosyl-L-methionine + 2 e- + 2 H+ <=> Biotin + 2 L-Methionine + 2 5'-Deoxyadenosine (R01078, EC 2.8.1.6). Catalysed by biotin synthase: Clopa_0793, Clopa_2990.

Glycogen biosynthesis, glucose-1P => glycogen/starch (module M00854, complete in this genome):
(1) D-Glucose 1-phosphate <=> UDP-glucose. UTP + D-Glucose 1-phosphate <=> Diphosphate + UDP-glucose (R00289, EC 2.7.7.9). Catalysed by UTP--glucose-1-phosphate uridylyltransferase: Clopa_0875, Clopa_0882, Clopa_0918, Clopa_3051.
(2) UDP-glucose <=> Amylose. UDP-glucose + Amylose <=> UDP + Amylose (R00292, EC 2.4.1.11). Catalysed by glycogen synthase: Clopa_3223.
(3) From the substrate of step 1: D-Glucose 1-phosphate <=> ADP-glucose. ATP + D-Glucose 1-phosphate <=> Diphosphate + ADP-glucose (R00948, EC 2.7.7.27). Catalysed by glucose-1-phosphate adenylyltransferase: Clopa_2381, Clopa_2382.
(4) ADP-glucose <=> Amylose. ADP-glucose + Amylose <=> ADP + Amylose (R02421, EC 2.4.1.21). Catalysed by starch synthase: Clopa_2380.
(5) Amylose <=> Starch (R02110, EC 2.4.1.18). Catalysed by 1,4-alpha-glucan branching enzyme: Clopa_3174.

Adenine ribonucleotide biosynthesis, IMP => ADP,ATP (module M00049, complete in this genome):
(1) IMP <=> N6-(1,2-Dicarboxyethyl)-AMP. GTP + IMP + L-Aspartate <=> GDP + Orthophosphate + N6-(1,2-Dicarboxyethyl)-AMP (R01135, EC 6.3.4.4). Catalysed by adenylosuccinate synthase: Clopa_4834.
(2) N6-(1,2-Dicarboxyethyl)-AMP <=> AMP. N6-(1,2-Dicarboxyethyl)-AMP <=> Fumarate + AMP (R01083, EC 4.3.2.2). Catalysed by adenylosuccinate lyase: Clopa_2611.
(3) AMP <=> ADP. ATP + AMP <=> 2 ADP (R00127, EC 2.7.4.3). Catalysed by adenylate kinase: Clopa_4491.
(4) ADP <=> ATP. ATP + NDP <=> ADP + Nucleoside triphosphate (R00331, EC 2.7.4.6). Catalysed by nucleoside-diphosphate kinase: Clopa_3335.

C1-unit interconversion, prokaryotes (module M00140, complete in this genome):
(1) Tetrahydrofolate <=> 5,10-Methylenetetrahydrofolate. 5,10-Methylenetetrahydrofolate + Glycine + H2O <=> Tetrahydrofolate + L-Serine (R00945, EC 2.1.2.1). Catalysed by glycine hydroxymethyltransferase: Clopa_2339.
(2) 5,10-Methylenetetrahydrofolate <=> 5,10-Methenyltetrahydrofolate. 5,10-Methylenetetrahydrofolate + NADP+ <=> 5,10-Methenyltetrahydrofolate + NADPH (R01220, EC 1.5.1.5). Catalysed by methylenetetrahydrofolate dehydrogenase (NADP+) / methenyltetrahydrofolate cyclohydrolase: Clopa_2832.
(3) 5,10-Methenyltetrahydrofolate <=> 10-Formyltetrahydrofolate. 5,10-Methenyltetrahydrofolate + H2O <=> 10-Formyltetrahydrofolate + H+ (R01655, EC 3.5.4.9). Catalysed by methylenetetrahydrofolate dehydrogenase (NADP+) / methenyltetrahydrofolate cyclohydrolase: Clopa_2832; methenyltetrahydrofolate cyclohydrolase: Clopa_3023.
(4) 10-Formyltetrahydrofolate <=> Tetrahydrofolate. Tetrahydrofolate + Formate + ATP <=> ADP + Orthophosphate + 10-Formyltetrahydrofolate (R00943, EC 6.3.4.3). Catalysed by formate--tetrahydrofolate ligase: Clopa_4564.

Leucine biosynthesis, 2-oxoisovalerate => 2-oxoisocaproate (module M00432, complete in this genome):
(1) 3-Methyl-2-oxobutanoic acid + Acetyl-CoA <=> alpha-Isopropylmalate. alpha-Isopropylmalate + CoA <=> Acetyl-CoA + 3-Methyl-2-oxobutanoic acid + H2O (R01213, EC 2.3.3.13). Catalysed by 2-isopropylmalate synthase: Clopa_1748, Clopa_3987.
(2) alpha-Isopropylmalate => (2R,3S)-3-Isopropylmalate. alpha-Isopropylmalate <=> 2-Isopropylmaleate + H2O (R03968, EC 4.2.1.33). Catalysed by 3-isopropylmalate/(R)-2-methylmalate dehydratase large subunit: Clopa_2227; 3-isopropylmalate/(R)-2-methylmalate dehydratase small subunit: Clopa_2228. Then: (2R,3S)-3-Isopropylmalate <=> 2-Isopropylmaleate + H2O (R04001, EC 4.2.1.33). Catalysed by 3-isopropylmalate/(R)-2-methylmalate dehydratase large subunit: Clopa_2227; 3-isopropylmalate/(R)-2-methylmalate dehydratase small subunit: Clopa_2228.
(3) (2R,3S)-3-Isopropylmalate <=> 4-Methyl-2-oxopentanoate. (2R,3S)-3-Isopropylmalate + NAD+ <=> (2S)-2-Isopropyl-3-oxosuccinate + NADH + H+ (R04426, EC 1.1.1.85). Catalysed by 3-isopropylmalate dehydrogenase: Clopa_2229. Then: 4-Methyl-2-oxopentanoate + CO2 <=> (2S)-2-Isopropyl-3-oxosuccinate (R01652). Non-enzymatic.

Fatty acid biosynthesis, initiation (module M00082, complete in this genome):
(1) Acetyl-CoA <=> Malonyl-CoA. ATP + Acetyl-CoA + HCO3- <=> ADP + Orthophosphate + Malonyl-CoA (R00742, EC 6.4.1.2). Catalysed by acetyl-CoA carboxylase, biotin carboxylase subunit: Clopa_4806; acetyl-CoA carboxylase carboxyl transferase subunit alpha: Clopa_4804; acetyl-CoA carboxylase carboxyl transferase subunit beta: Clopa_4805; acetyl-CoA carboxylase biotin carboxyl carrier protein: Clopa_4808.
(2) Malonyl-CoA <=> Malonyl-[acyl-carrier protein]. Malonyl-CoA + Acyl-carrier protein <=> CoA + Malonyl-[acyl-carrier protein] (R01626, EC 2.3.1.39). Catalysed by [acyl-carrier-protein] S-malonyltransferase: Clopa_4811.
(3) From the substrate of step 1: Acetyl-CoA <=> Acetyl-[acyl-carrier protein]. Reaction R01624. No gene is listed for this step.
(4) Acetyl-[acyl-carrier protein] + Malonyl-[acyl-carrier protein] <=> Acetoacetyl-[acp]. Reaction R04355 (Clopa_2116, Clopa_4809), as in step 1 of module M00083.
  Alternative to steps 3-4: Acetyl-CoA + Malonyl-[acyl-carrier protein] <=> Acetoacetyl-[acp]. Acetyl-CoA + Malonyl-[acyl-carrier protein] <=> Acetoacetyl-[acp] + CoA + CO2 (R10707, EC 2.3.1.180). Catalysed by 3-oxoacyl-[acyl-carrier-protein] synthase III: Clopa_4813.

dTDP-L-Rha biosynthesis, Glc-1P => dTDP-L-Rha (module M00793, complete in this genome):
(1) D-Glucose 1-phosphate <=> dTDP-glucose. dTTP + D-Glucose 1-phosphate <=> Diphosphate + dTDP-glucose (R02328, EC 2.7.7.24). Catalysed by glucose-1-phosphate thymidylyltransferase: Clopa_0872, Clopa_3049.
(2) dTDP-glucose <=> dTDP-4-oxo-6-deoxy-D-glucose. dTDP-glucose <=> dTDP-4-oxo-6-deoxy-D-glucose + H2O (R06513, EC 4.2.1.46). Catalysed by dTDP-glucose 4,6-dehydratase: Clopa_0873, Clopa_3048.
(3) dTDP-4-oxo-6-deoxy-D-glucose <=> dTDP-4-dehydro-beta-L-rhamnose (R06514, EC 5.1.3.13). Catalysed by dTDP-4-dehydrorhamnose 3,5-epimerase: Clopa_0874, Clopa_3047.
(4) dTDP-4-dehydro-beta-L-rhamnose <=> dTDP-L-rhamnose. dTDP-L-rhamnose + NADP+ <=> dTDP-4-dehydro-beta-L-rhamnose + NADPH + H+ (R02777, EC 1.1.1.133). Catalysed by dTDP-4-dehydrorhamnose reductase: Clopa_0852, Clopa_1669, Clopa_3028.

Thiamine salvage pathway, HMP/HET => TMP (module M00899, complete in this genome):
(1) 5-(2-Hydroxyethyl)-4-methylthiazole <=> 4-Methyl-5-(2-phosphooxyethyl)thiazole. ATP + 5-(2-Hydroxyethyl)-4-methylthiazole <=> ADP + 4-Methyl-5-(2-phosphooxyethyl)thiazole (R04448, EC 2.7.1.50). Catalysed by hydroxyethylthiazole kinase: Clopa_0214.
(2) New starting compound: 4-Amino-5-hydroxymethyl-2-methylpyrimidine <=> 4-Amino-2-methyl-5-(phosphooxymethyl)pyrimidine. ATP + 4-Amino-5-hydroxymethyl-2-methylpyrimidine <=> ADP + 4-Amino-2-methyl-5-(phosphooxymethyl)pyrimidine (R03471, EC 2.7.1.49). Catalysed by hydroxymethylpyrimidine/phosphomethylpyrimidine kinase: Clopa_0212.
(3) 4-Amino-2-methyl-5-(phosphooxymethyl)pyrimidine <=> 4-Amino-5-hydroxymethyl-2-methylpyrimidine diphosphate. ATP + 4-Amino-2-methyl-5-(phosphooxymethyl)pyrimidine <=> ADP + 4-Amino-5-hydroxymethyl-2-methylpyrimidine diphosphate (R04509, EC 2.7.4.7). Catalysed by hydroxymethylpyrimidine/phosphomethylpyrimidine kinase: Clopa_0212.
(4) 4-Amino-5-hydroxymethyl-2-methylpyrimidine diphosphate + 4-Methyl-5-(2-phosphooxyethyl)thiazole <=> Thiamin monophosphate. 4-Amino-5-hydroxymethyl-2-methylpyrimidine diphosphate + 4-Methyl-5-(2-phosphooxyethyl)thiazole <=> Diphosphate + Thiamin monophosphate (R03223, EC 2.5.1.3). Catalysed by thiamine-phosphate pyrophosphorylase: Clopa_0215.

Proline biosynthesis, glutamate => proline (module M00015, complete in this genome):
(1) L-Glutamate <=> L-Glutamyl 5-phosphate. ATP + L-Glutamate <=> ADP + L-Glutamyl 5-phosphate (R00239, EC 2.7.2.11). Catalysed by glutamate 5-kinase: Clopa_4625.
(2) L-Glutamyl 5-phosphate <=> L-Glutamate 5-semialdehyde. L-Glutamate 5-semialdehyde + Orthophosphate + NADP+ <=> L-Glutamyl 5-phosphate + NADPH + H+ (R03313, EC 1.2.1.41). Catalysed by glutamate-5-semialdehyde dehydrogenase: Clopa_4626.
(3) L-Glutamate 5-semialdehyde <=> (S)-1-Pyrroline-5-carboxylate. L-Glutamate 5-semialdehyde <=> (S)-1-Pyrroline-5-carboxylate + H2O (R03314). Non-enzymatic.
(4) (S)-1-Pyrroline-5-carboxylate <=> L-Proline. L-Proline + NADP+ <=> (S)-1-Pyrroline-5-carboxylate + NADPH + H+ (R01251, EC 1.5.1.2). Catalysed by pyrroline-5-carboxylate reductase: Clopa_4624.

Phosphatidylethanolamine (PE) biosynthesis, PA => PS => PE (module M00093, complete in this genome):
(1) Phosphatidate <=> CDP-diacylglycerol. CTP + Phosphatidate <=> Diphosphate + CDP-diacylglycerol (R01799, EC 2.7.7.41). Catalysed by phosphatidate cytidylyltransferase: Clopa_2582.
(2) CDP-diacylglycerol <=> Phosphatidylserine. CDP-diacylglycerol + L-Serine <=> CMP + Phosphatidylserine (R01800, EC 2.7.8.8). Catalysed by CDP-diacylglycerol---serine O-phosphatidyltransferase: Clopa_1257.
(3) Phosphatidylserine <=> Phosphatidylethanolamine. Phosphatidylserine <=> Phosphatidylethanolamine + CO2 (R02055, EC 4.1.1.65). Catalysed by phosphatidylserine decarboxylase: Clopa_0059.

Arginine biosynthesis, ornithine => arginine (module M00844, complete in this genome):
(1) Carbamoyl phosphate + L-Ornithine <=> L-Citrulline. Carbamoyl phosphate + L-Ornithine <=> Orthophosphate + L-Citrulline (R01398, EC 2.1.3.3). Catalysed by ornithine carbamoyltransferase: Clopa_0217.
(2) L-Citrulline + L-Aspartate <=> N-(L-Arginino)succinate. ATP + L-Citrulline + L-Aspartate <=> AMP + Diphosphate + N-(L-Arginino)succinate (R01954, EC 6.3.4.5). Catalysed by argininosuccinate synthase: Clopa_3426.
(3) N-(L-Arginino)succinate <=> L-Arginine + Fumarate. N-(L-Arginino)succinate <=> Fumarate + L-Arginine (R01086, EC 4.3.2.1). Catalysed by argininosuccinate lyase: Clopa_3425.

Heme biosynthesis, archaea, siroheme => heme (module M00847, complete in this genome):
(1) Siroheme <=> 12,18-Didecarboxysiroheme. Siroheme <=> 12,18-Didecarboxysiroheme + 2 CO2 (R12000, EC 4.1.1.111). Catalysed by siroheme decarboxylase: Clopa_0540, Clopa_0541.
(2) 12,18-Didecarboxysiroheme <=> Fe-coproporphyrin III (R12001). Catalysed by Fe-coproporphyrin III synthase: Clopa_0538.
(3) Fe-coproporphyrin III <=> Heme. Fe-coproporphyrin III + 2 S-Adenosyl-L-methionine <=> Heme + 2 CO2 + 2 5'-Deoxyadenosine + 2 L-Methionine (R12002, EC 1.3.98.6). Catalysed by AdoMet-dependent heme synthase: Clopa_0539.

GDP-Man biosynthesis, Fru-6P => GDP-Man (module M01000, complete in this genome):
(1) D-Fructose 6-phosphate <=> D-Mannose 6-phosphate. D-Mannose 6-phosphate <=> D-Fructose 6-phosphate (R00772, EC 5.3.1.8). Catalysed by mannose-6-phosphate isomerase: Clopa_3443.
(2) D-Mannose 6-phosphate <=> D-Mannose 1-phosphate (R01818, EC 5.4.2.8). Catalysed by mannose-1-phosphate guanylyltransferase / phosphomannomutase: Clopa_0264.
(3) D-Mannose 1-phosphate <=> GDP-mannose. GTP + D-Mannose 1-phosphate <=> Diphosphate + GDP-mannose (R00885, EC 2.7.7.13). Catalysed by mannose-1-phosphate guanylyltransferase: Clopa_3785; mannose-1-phosphate guanylyltransferase: Clopa_0848, Clopa_4412; mannose-1-phosphate guanylyltransferase / phosphomannomutase: Clopa_0264.

Cysteine biosynthesis, serine => cysteine (module M00021, complete in this genome):
(1) L-Serine <=> O-Acetyl-L-serine. L-Serine + Acetyl-CoA <=> O-Acetyl-L-serine + CoA (R00586, EC 2.3.1.30). Catalysed by serine O-acetyltransferase: Clopa_0445, Clopa_0866, Clopa_1274.
(2) O-Acetyl-L-serine + Hydrogen sulfide <=> L-Cysteine. O-Acetyl-L-serine + Hydrogen sulfide <=> L-Cysteine + Acetate (R00897, EC 2.5.1.47). Catalysed by cysteine synthase: Clopa_0533, Clopa_1757, Clopa_3188, Clopa_4043, Clopa_4192, Clopa_4205.

UDP-Gal biosynthesis, Gal => UDP-Gal (module M00554, complete in this genome):
(1) alpha-D-Galactose <=> alpha-D-Galactose 1-phosphate. ATP + alpha-D-Galactose <=> ADP + alpha-D-Galactose 1-phosphate (R01092, EC 2.7.1.6). Catalysed by galactokinase: Clopa_0706.
(2) alpha-D-Galactose 1-phosphate <=> UDP-alpha-D-galactose. UDP-glucose + alpha-D-Galactose 1-phosphate <=> D-Glucose 1-phosphate + UDP-alpha-D-galactose (R00955, EC 2.7.7.12). Catalysed by UDPglucose--hexose-1-phosphate uridylyltransferase: Clopa_0702, Clopa_4335.

Phosphate acetyltransferase-acetate kinase pathway, acetyl-CoA => acetate (module M00579, complete in this genome):
(1) Acetyl-CoA <=> Acetyl phosphate. Acetyl-CoA + Orthophosphate <=> CoA + Acetyl phosphate (R00230, EC 2.3.1.8). Catalysed by phosphate acetyltransferase: Clopa_2469.
(2) Acetyl phosphate <=> Acetate. ATP + Acetate <=> ADP + Acetyl phosphate (R00315, EC 2.7.2.1). Catalysed by acetate kinase: Clopa_2470.

Tetrahydrofolate biosynthesis, GTP => THF (module M00126, partly present):
(1) GTP <=> Formamidopyrimidine nucleoside triphosphate. GTP + H2O <=> Formamidopyrimidine nucleoside triphosphate (R00428, EC 3.5.4.16). Catalysed by GTP cyclohydrolase IA: Clopa_0287.
(2) Formamidopyrimidine nucleoside triphosphate <=> 2,5-Diaminopyrimidine nucleoside triphosphate. Formamidopyrimidine nucleoside triphosphate + H2O <=> 2,5-Diaminopyrimidine nucleoside triphosphate + Formate (R05046, EC 3.5.4.16). Catalysed by GTP cyclohydrolase IA: Clopa_0287.
(3) 2,5-Diaminopyrimidine nucleoside triphosphate <=> 2,5-Diamino-6-(5'-triphosphoryl-3',4'-trihydroxy-2'-oxopentyl)-amino-4-oxopyrimidine (R05048, EC 3.5.4.16). Catalysed by GTP cyclohydrolase IA: Clopa_0287.
(4) 2,5-Diamino-6-(5'-triphosphoryl-3',4'-trihydroxy-2'-oxopentyl)-amino-4-oxopyrimidine <=> 7,8-Dihydroneopterin 3'-triphosphate. 7,8-Dihydroneopterin 3'-triphosphate + H2O <=> 2,5-Diamino-6-(5'-triphosphoryl-3',4'-trihydroxy-2'-oxopentyl)-amino-4-oxopyrimidine (R04639, EC 3.5.4.16). Catalysed by GTP cyclohydrolase IA: Clopa_0287.
(5) 7,8-Dihydroneopterin 3'-triphosphate <=> Dihydroneopterin phosphate. 7,8-Dihydroneopterin 3'-triphosphate + H2O <=> Dihydroneopterin phosphate + Diphosphate (R04638, EC 3.6.1.67). Catalysed by dihydroneopterin triphosphate diphosphatase: Clopa_1067.
(6) Dihydroneopterin phosphate <=> 7,8-Dihydroneopterin. Reaction R04621. No gene is listed for this step.
(7) 7,8-Dihydroneopterin <=> 6-(Hydroxymethyl)-7,8-dihydropterin. 7,8-Dihydroneopterin <=> Glycolaldehyde + 6-(Hydroxymethyl)-7,8-dihydropterin (R03504, EC 4.1.2.25). Catalysed by dihydroneopterin aldolase / 2-amino-4-hydroxy-6-hydroxymethyldihydropteridine diphosphokinase: Clopa_0290.
(8) 6-(Hydroxymethyl)-7,8-dihydropterin <=> 6-Hydroxymethyl-7,8-dihydropterin diphosphate. ATP + 6-(Hydroxymethyl)-7,8-dihydropterin <=> AMP + 6-Hydroxymethyl-7,8-dihydropterin diphosphate (R03503, EC 2.7.6.3). Catalysed by dihydroneopterin aldolase / 2-amino-4-hydroxy-6-hydroxymethyldihydropteridine diphosphokinase: Clopa_0290.
(9) From the product of step 7: 6-(Hydroxymethyl)-7,8-dihydropterin <=> Dihydropteroate. 6-(Hydroxymethyl)-7,8-dihydropterin + 4-Aminobenzoate <=> Dihydropteroate + H2O (R03066, EC 2.5.1.15). Catalysed by dihydropteroate synthase: Clopa_0289.
(10) From the product of step 8: 6-Hydroxymethyl-7,8-dihydropterin diphosphate <=> Dihydropteroate. 6-Hydroxymethyl-7,8-dihydropterin diphosphate + 4-Aminobenzoate <=> Diphosphate + Dihydropteroate (R03067, EC 2.5.1.15). Catalysed by dihydropteroate synthase: Clopa_0289.
(11) Dihydropteroate <=> Dihydrofolate. ATP + Dihydropteroate + L-Glutamate <=> ADP + Orthophosphate + Dihydrofolate (R02237, EC 6.3.2.12, 6.3.2.17). Catalysed by dihydrofolate synthase / folylpolyglutamate synthase: Clopa_3125.
(12) Dihydrofolate <=> Tetrahydrofolate. Tetrahydrofolate + NAD+ <=> Dihydrofolate + NADH + H+ (R00936, EC 1.5.1.3). Catalysed by dihydrofolate reductase: Clopa_2357. Alternatively: Tetrahydrofolate + NADP+ <=> Dihydrofolate + NADPH + H+ (R00939, EC 1.5.1.3). Catalysed by dihydrofolate reductase: Clopa_2357.

Reductive pentose phosphate cycle (Calvin cycle) (module M00165, partly present):
(1) CO2 + D-Ribulose 1,5-bisphosphate <=> 3-Phospho-D-glycerate. Reaction R00024. No gene is listed for this step.
(2) 3-Phospho-D-glycerate <=> 3-Phospho-D-glyceroyl phosphate. Reaction R01512 (Clopa_3635), as in step 7 of module M00001.
(3) 3-Phospho-D-glyceroyl phosphate <=> D-Glyceraldehyde 3-phosphate. Reaction R01061 (Clopa_3636), as in step 6 of module M00001.
(4) D-Glyceraldehyde 3-phosphate <=> Glycerone phosphate. Reaction R01015 (Clopa_3634), as in step 5 of module M00001.
(5) D-Glyceraldehyde 3-phosphate + Glycerone phosphate <=> D-Fructose 1,6-bisphosphate. Reaction R01068 (Clopa_3783, Clopa_1251), as in step 4 of module M00001.
(6) D-Fructose 1,6-bisphosphate <=> D-Fructose 6-phosphate. D-Fructose 1,6-bisphosphate + H2O <=> D-Fructose 6-phosphate + Orthophosphate (R00762, EC 3.1.3.11). Catalysed by fructose-1,6-bisphosphatase II: Clopa_1831; fructose-1,6-bisphosphatase III: Clopa_3420.
(7) D-Fructose 6-phosphate + D-Glyceraldehyde 3-phosphate <=> D-Erythrose 4-phosphate + D-Xylulose 5-phosphate. Reaction R01067 (Clopa_0950, Clopa_0951, Clopa_3603, Clopa_3604, Clopa_4030, Clopa_4031, Clopa_4401), as in step 1 of module M00007.
(8) D-Erythrose 4-phosphate + Glycerone phosphate <=> Sedoheptulose 1,7-bisphosphate. Sedoheptulose 1,7-bisphosphate <=> Glycerone phosphate + D-Erythrose 4-phosphate (R01829, EC 4.1.2.13). Catalysed by fructose-bisphosphate aldolase, class I: Clopa_3783; fructose-bisphosphate aldolase, class II: Clopa_1251.
(9) From the product of step 7: D-Erythrose 4-phosphate + D-Fructose 6-phosphate <=> Sedoheptulose 7-phosphate + D-Glyceraldehyde 3-phosphate. Reaction R08575 (Clopa_4235), as in step 2 of module M00007.
(10) From the product of step 8: Sedoheptulose 1,7-bisphosphate <=> Sedoheptulose 7-phosphate. Reaction R01845. No gene is listed for this step.
(11) Sedoheptulose 7-phosphate + D-Glyceraldehyde 3-phosphate <=> D-Ribose 5-phosphate + D-Xylulose 5-phosphate. Reaction R01641 (Clopa_0950, Clopa_0951, Clopa_3603, Clopa_3604, Clopa_4030, Clopa_4031, Clopa_4401), as in step 3 of module M00007.
(12) D-Ribose 5-phosphate <=> D-Ribulose 5-phosphate. Reaction R01056 (Clopa_3620, Clopa_0387, Clopa_0948, Clopa_3966, Clopa_4021), as in step 5 of module M00007.
(13) From the product of step 11: D-Xylulose 5-phosphate <=> D-Ribulose 5-phosphate. Reaction R01529 (Clopa_2457, Clopa_4028), as in step 4 of module M00007.
(14) D-Ribulose 5-phosphate <=> D-Ribulose 1,5-bisphosphate. Reaction R01523. No gene is listed for this step.

De novo purine biosynthesis, PRPP + glutamine => IMP (module M00048, partly present):
(1) 5-Phospho-alpha-D-ribose 1-diphosphate + L-Glutamine <=> 5-Phosphoribosylamine. 5-Phosphoribosylamine + Diphosphate + L-Glutamate <=> L-Glutamine + 5-Phospho-alpha-D-ribose 1-diphosphate + H2O (R01072, EC 2.4.2.14). Catalysed by amidophosphoribosyltransferase: Clopa_2053.
(2) 5-Phosphoribosylamine <=> 5'-Phosphoribosylglycinamide. ATP + 5-Phosphoribosylamine + Glycine <=> ADP + Orthophosphate + 5'-Phosphoribosylglycinamide (R04144, EC 6.3.4.13). Catalysed by phosphoribosylamine---glycine ligase: Clopa_2057.
(3) 5'-Phosphoribosylglycinamide <=> 5'-Phosphoribosyl-N-formylglycinamide. 10-Formyltetrahydrofolate + 5'-Phosphoribosylglycinamide <=> Tetrahydrofolate + 5'-Phosphoribosyl-N-formylglycinamide (R04325, EC 2.1.2.2). Catalysed by phosphoribosylglycinamide formyltransferase 1: Clopa_2055.
(4) 5'-Phosphoribosyl-N-formylglycinamide <=> 2-(Formamido)-N1-(5'-phosphoribosyl)acetamidine. ATP + 5'-Phosphoribosyl-N-formylglycinamide + L-Glutamine + H2O <=> ADP + Orthophosphate + 2-(Formamido)-N1-(5'-phosphoribosyl)acetamidine + L-Glutamate (R04463, EC 6.3.5.3). Catalysed by phosphoribosylformylglycinamidine synthase: Clopa_2050.
(5) 2-(Formamido)-N1-(5'-phosphoribosyl)acetamidine <=> Aminoimidazole ribotide. ATP + 2-(Formamido)-N1-(5'-phosphoribosyl)acetamidine <=> ADP + Orthophosphate + Aminoimidazole ribotide (R04208, EC 6.3.3.1). Catalysed by phosphoribosylformylglycinamidine cyclo-ligase: Clopa_2054.
(6) Aminoimidazole ribotide <=> 5-Carboxyamino-1-(5-phospho-D-ribosyl)imidazole. Reaction R07404. No gene is listed for this step.
(7) 5-Carboxyamino-1-(5-phospho-D-ribosyl)imidazole <=> 1-(5-Phospho-D-ribosyl)-5-amino-4-imidazolecarboxylate (R07405, EC 5.4.99.18). Catalysed by 5-(carboxyamino)imidazole ribonucleotide mutase: Clopa_2051.
(8) 1-(5-Phospho-D-ribosyl)-5-amino-4-imidazolecarboxylate <=> 1-(5'-Phosphoribosyl)-5-amino-4-(N-succinocarboxamide)-imidazole. ATP + 1-(5-Phospho-D-ribosyl)-5-amino-4-imidazolecarboxylate + L-Aspartate <=> ADP + Orthophosphate + 1-(5'-Phosphoribosyl)-5-amino-4-(N-succinocarboxamide)-imidazole (R04591, EC 6.3.2.6). Catalysed by phosphoribosylaminoimidazole-succinocarboxamide synthase: Clopa_2052.
(9) 1-(5'-Phosphoribosyl)-5-amino-4-(N-succinocarboxamide)-imidazole <=> 1-(5'-Phosphoribosyl)-5-amino-4-imidazolecarboxamide. 1-(5'-Phosphoribosyl)-5-amino-4-(N-succinocarboxamide)-imidazole <=> Fumarate + 1-(5'-Phosphoribosyl)-5-amino-4-imidazolecarboxamide (R04559, EC 4.3.2.2). Catalysed by adenylosuccinate lyase: Clopa_2611.
(10) 1-(5'-Phosphoribosyl)-5-amino-4-imidazolecarboxamide <=> 1-(5'-Phosphoribosyl)-5-formamido-4-imidazolecarboxamide. 10-Formyltetrahydrofolate + 1-(5'-Phosphoribosyl)-5-amino-4-imidazolecarboxamide <=> Tetrahydrofolate + 1-(5'-Phosphoribosyl)-5-formamido-4-imidazolecarboxamide (R04560, EC 2.1.2.3). Catalysed by phosphoribosylaminoimidazolecarboxamide formyltransferase / IMP cyclohydrolase: Clopa_0497, Clopa_2056.
(11) 1-(5'-Phosphoribosyl)-5-formamido-4-imidazolecarboxamide <=> IMP. IMP + H2O <=> 1-(5'-Phosphoribosyl)-5-formamido-4-imidazolecarboxamide (R01127, EC 3.5.4.10). Catalysed by phosphoribosylaminoimidazolecarboxamide formyltransferase / IMP cyclohydrolase: Clopa_0497, Clopa_2056; IMP cyclohydrolase: Clopa_2691.

Riboflavin biosynthesis, plants and bacteria, GTP => riboflavin/FMN/FAD (module M00125, partly present):
(1) GTP <=> 2,5-Diamino-6-(5-phospho-D-ribosylamino)pyrimidin-4(3H)-one. GTP + 4 H2O <=> Formate + 2,5-Diamino-6-(5-phospho-D-ribosylamino)pyrimidin-4(3H)-one + 2 Orthophosphate (R00425, EC 3.5.4.25). Catalysed by 3,4-dihydroxy 2-butanone 4-phosphate synthase / GTP cyclohydrolase II: Clopa_0219.
